Alanine and aspartate metabolism in Staphylococcus aureus M0221
Subsystem of AGORA2 Staphylococcus aureus M0221, a genome-scale metabolic model of Staphylococcus aureus M0221, version 2.01. It holds 8 reactions and 8 genes.

reaction | equation | compartment | EC | gene rule | PMID
L-alanine dehydrogenase | L-alanine + H2O + NAD+ → H+ + NADH + Ammonium + Pyruvate | cytosol | 1.4.1.1 | 1157016.3.2252.peg or 1157016.3.2576.peg | -
Alanine Racemase | L-alanine ⇌ D-alanine | cytosol | 5.1.1.1 | 1157016.3.160.peg | -
D-alanine--D-alanine ligase (EC 6.3.2.4) | 2 D-alanine + ATP → ADP + D-Alanyl-D-alanine + H+ + phosphate | cytosol | 6.3.2.4 | - | -
Argininosuccinate Lyase | N(omega)-(L-Arginino)succinate ⇌ L-arginine + Fumarate | cytosol | 4.3.2.1 | 1157016.3.1701_26.peg or 1157016.3.72_25.peg | -
Argininosuccinate Synthase | L-aspartate + ATP + L-citrulline → AMP + N(omega)-(L-Arginino)succinate + H+ + Diphosphate | cytosol | 6.3.4.5 | 1157016.3.1702_23.peg | -
Asparagine Synthase (Glutamine-Hydrolysing) | L-aspartate + ATP + L-glutamine + H2O → AMP + L-asparagine + L-glutamate + H+ + Diphosphate | cytosol | 6.3.5.4 | - | -
L-Asparagine Amidohydrolase / Cyanoamino Acid Metabolism / Nitrogen Metabolism Ec:3.5.1.1 Ec:3.5.1.38 | L-asparagine + H2O → L-aspartate + Ammonium | cytosol | 3.5.1.38 | 1157016.3.2291_15.peg | -
Aspartate Transaminase | 2-Oxoglutarate + L-aspartate ⇌ L-glutamate + Oxaloacetate | cytosol | 2.6.1.1 | 1157016.3.101.peg | -

Genes: 1157016.3.2252.peg, 1157016.3.2576.peg, 1157016.3.160.peg, 1157016.3.1701_26.peg, 1157016.3.72_25.peg, 1157016.3.1702_23.peg, 1157016.3.101.peg, 1157016.3.2291_15.peg